Cardiolipin Biosynthesis CL(20:3(11Z,14Z,17Z)/18:1(9Z)/22:5(7Z,10Z,13Z,16Z,19Z)/16:1(9Z)) (SMP0699659)

Organism: Rattus norvegicus
Category: Metabolite Pathway / Metabolic

Summary
Cardiolipin (CL) is an important component of the inner mitochondrial membrane where it constitutes about 20% of the total lipid composition. It is essential for the optimal function of numerous enzymes that are involved in mitochondrial energy metabolism (Wikipedia). Cardiolipin biosynthesis occurs mainly in the mitochondria, but there also exists an alternative synthesis route for CDP-diacylglycerol that takes place in the endoplasmic reticulum. This second route may supplement this pathway. All membrane-localized enzymes are coloured dark green in the image. First, dihydroxyacetone phosphate (or glycerone phosphate) from glycolysis is used by the cytosolic enzyme glycerol-3-phosphate dehydrogenase [NAD(+)] to synthesize sn-glycerol 3-phosphate. Second, the mitochondrial outer membrane enzyme glycerol-3-phosphate acyltransferase esterifies an acyl-group to the sn-1 position of sn-glycerol 3-phosphate to form 1-acyl-sn-glycerol 3-phosphate (lysophosphatidic acid or LPA). Third, the enzyme 1-acyl-sn-glycerol-3-phosphate acyltransferase converts LPA into phosphatidic acid (PA or 1,2-diacyl-sn-glycerol 3-phosphate) by esterifying an acyl-group to the sn-2 position of the glycerol backbone. PA is then transferred to the inner mitochondrial membrane to continue cardiolipin synthesis. Fourth, magnesium-dependent phosphatidate cytidylyltransferase catalyzes the conversion of PA into CDP-diacylglycerol. Fifth, CDP-diacylglycerol--glycerol-3-phosphate 3-phosphatidyltransferase synthesizes phosphatidylglycerophosphate (PGP). Sixth, phosphatidylglycerophosphatase and protein-tyrosine phosphatase dephosphorylates PGP to form phosphatidylglycerol (PG). Last, cardiolipin synthase catalyzes the synthesis of cardiolipin by transferring a phosphatidyl group from a second CDP-diacylglycerol to PG. It requires a divalent metal cation cofactor.

References
PMID 15057822, PMID 22673903, PMID 15489334, PMID 15632090